Cardiolipin Biosynthesis CL(i-14:0/i-13:0/18:2(9Z,11Z)/a-25:0) (SMP0061974, PW062926)

Organism: Homo sapiens
Category: Metabolite Pathway / Disease

Summary
Cardiolipin (CL) is an important component of the inner mitochondrial membrane where it constitutes about 20% of the total lipid composition. It is essential for the optimal function of numerous enzymes that are involved in mitochondrial energy metabolism. (Wikipedia) Cardiolipin biosynthesis occurs mainly in the mitochondria, but there also exists an alternative synthesis route for CDP-diacylglycerol that takes place in the endoplasmic reticulum. This second route may supplement this pathway. All membrane-localized enzymes are coloured dark green in the image. First, dihydroxyacetone phosphate (or glycerone phosphate) from glycolysis is used by the cytosolic enzyme glycerol-3-phosphate dehydrogenase [NAD(+)] to synthesize sn-glycerol 3-phosphate. Second, the mitochondrial outer membrane enzyme glycerol-3-phosphate acyltransferase esterifies an acyl-group to the sn-1 position of sn-glycerol 3-phosphate to form 1-acyl-sn-glycerol 3-phosphate (lysophosphatidic acid or LPA). Third, the enzyme 1-acyl-sn-glycerol-3-phosphate acyltransferase converts LPA into phosphatidic acid (PA or 1,2-diacyl-sn-glycerol 3-phosphate) by esterifying an acyl-group to the sn-2 position of the glycerol backbone. PA is then transferred to the inner mitochondrial membrane to continue cardiolipin synthesis. Fourth, magnesium-dependent phosphatidate cytidylyltransferase catalyzes the conversion of PA into CDP-diacylglycerol. Fifth, CDP-diacylglycerol--glycerol-3-phosphate 3-phosphatidyltransferase synthesizes phosphatidylglycerophosphate (PGP). Sixth, phosphatidylglycerophosphatase and protein-tyrosine phosphatase dephosphorylates PGP to form phosphatidylglycerol (PG). Last, cardiolipin synthase catalyzes the synthesis of cardiolipin by transferring a phosphatidyl group from a second CDP-diacylglycerol to PG. It requires a divalent metal cation cofactor. Newly synthesized cardiolipins undergo remodeling, a process carried out by the enzyme tafazzin. A mutated tafazzin gene disrupts this post-synthetic remodeling and causes Barth syndrome (BTHS), an X-linked human disease (PMID: 16973164). BTHS patients seem to lack acyl specificity and consequently, many potential cardiolipin species can exist (PMID: 16226238).

Reactions and transport
1. NADH + Dihydroxyacetone phosphate + Hydrogen Ion => NAD + Glycerol 3-phosphate; enzyme: Glycerol-3-phosphate dehydrogenase [NAD(+)], cytoplasmic (GPD1)
2. Isotetradecanoyl-CoA + Glycerol 3-phosphate => Coenzyme A + LPA(i-14:0/0:0); enzyme: Glycerol-3-phosphate acyltransferase 1, mitochondrial (GPAM)
3. LPA(i-14:0/0:0) + Isotridecanoyl-CoA => PA(i-14:0/i-13:0) + Coenzyme A; enzyme: 1-acyl-sn-glycerol-3-phosphate acyltransferase epsilon (AGPAT5)
4. PA(i-14:0/i-13:0) + Cytidine triphosphate => CDP-DG(i-14:0/i-13:0) + Pyrophosphate; enzyme: Phosphatidate cytidylyltransferase 2 (CDS2); EC 2.7.7.41
5. CDP-DG(i-14:0/i-13:0) + Glycerol 3-phosphate => Cytidine monophosphate + PGP(i-14:0/i-13:0); enzyme: CDP-diacylglycerol--glycerol-3-phosphate 3-phosphatidyltransferase, mitochondrial (PGS1); EC 2.7.8.5
6. Water + PGP(i-14:0/i-13:0) => PG(i-14:0/i-13:0) + Phosphate; enzyme: Phosphatidylglycerophosphatase and protein-tyrosine phosphatase 1 (PTPMT1)
7. CDP-DG(18:2(9Z,11Z)/a-25:0) + PG(i-14:0/i-13:0) => Cytidine monophosphate + CL(i-14:0/i-13:0/18:2(9Z,11Z)/a-25:0); enzyme: Cardiolipin synthase (CRLS1)

Linked pathways
Glycolysis via Dihydroxyacetone phosphate

Proteins
Phosphatidate cytidylyltransferase 2 (CDS2, O95674); Cardiolipin synthase (CRLS1, Q9UJA2); CDP-diacylglycerol--glycerol-3-phosphate 3-phosphatidyltransferase, mitochondrial (PGS1, Q32NB8); Glycerol-3-phosphate acyltransferase 1, mitochondrial (GPAM, Q9HCL2); Glycerol-3-phosphate dehydrogenase [NAD(+)], cytoplasmic (GPD1, P21695); Phosphatidylglycerophosphatase and protein-tyrosine phosphatase 1 (PTPMT1, Q8WUK0); 1-acyl-sn-glycerol-3-phosphate acyltransferase epsilon (AGPAT5, Q9NUQ2)

Metabolites
CDP-DG(18:2(9Z,11Z)/a-25:0); CDP-DG(i-14:0/i-13:0); CL(i-14:0/i-13:0/18:2(9Z,11Z)/a-25:0); Coenzyme A; Cytidine monophosphate; Cytidine triphosphate; Dihydroxyacetone phosphate; Glycerol 3-phosphate; Hydrogen Ion; Isotetradecanoyl-CoA; Isotridecanoyl-CoA; LPA(i-14:0/0:0); NAD; NADH; PA(i-14:0/i-13:0); PG(i-14:0/i-13:0); PGP(i-14:0/i-13:0); Phosphate; Pyrophosphate; Water

References
PMID 16678169, PMID 21173190, PMID 22409430, PMID 18238778, PMID 16460752, PMID 24549054, PMID 7772607, PMID 14702039, PMID 17974005